One subsystem of Allomuricauda_algicola (AuReMe/HoloInteract), a genome-scale metabolic model of Flagellimonas algicola: 4 reactions and 3 genes.

- L-ornithine + 2-oxoglutarate ⇌ L-glutamate + L-glutamate-5-semialdehyde in the cytosol. Ornithine--oxo-glutarate aminotransferase, encoded by FGG15_RS00075.
- L-glutamate + ATP → γ-L-glutamyl 5-phosphate + ADP in the cytosol. glutamate 5-kinase, encoded by FGG15_RS15130.
- γ-L-glutamyl 5-phosphate + NADPH + H+ → L-glutamate-5-semialdehyde + phosphate + NADP+ in the cytosol. glutamate-5-semialdehyde dehydrogenase, encoded by FGG15_RS15135.
- H+ + H2O + (S)-1-pyrroline-5-carboxylate ⇌ L-glutamate-5-semialdehyde in the cytosol. L-glutamate 5-semialdehyde dehydratase (spontaneous), no gene assigned.

Subsystem: L-Ndelta-acetylornithine biosynthesis